# Cardiolipin Biosynthesis CL(18:2(9Z,11Z)/16:1(9Z)/16:0/16:0) (PW763955)

Organism: Escherichia coli
Category: Metabolic

## Summary
Phospholipids are membrane components in E. coli. The major phospholipids of E. coli are phosphatidylethanolamine, phosphatidylglycerol, and cardiolipin. All phospholipids contain sn-glycerol-3-phosphate esterified with fatty acids at the sn-1 and sn-2 positions. The reaction starts from a glycerone phosphate (dihydroxyacetone phosphate) produced in glycolysis. The glycerone phosphate is transformed into an sn-glycerol 3-phosphate (glycerol 3 phosphate) by NADPH-driven glycerol-3-phosphate dehydrogenase. sn-Glycerol 3-phosphate is transformed to a 1-acyl-sn-glycerol 3-phosphate (lysophosphatidic acid). This can be achieved by an sn-glycerol-3-phosphate acyltransferase that interacts either with a long-chain acyl-CoA or with an acyl-[acp]. The 1-acyl-sn-glycerol 3-phosphate is transformed into a 1,2-diacyl-sn-glycerol 3-phosphate (phosphatidic acid) through a 1-acylglycerol-3-phosphate O-acyltransferase. This compound is then converted into a CPD-diacylglycerol through a CTP phosphatidate cytididyltransferase. CPD-diacylglycerol can be transformed either into an L-1-phosphatidylserine or an L-1-phosphatidylglycerol-phosphate through a phosphatidylserine synthase or a phosphatidylglycerophosphate synthase, respectively. The L-1-phosphatidylserine transforms into L-1-phosphatidylethanolamine through a phosphatidylserine decarboxylase. On the other hand, L-1-phosphatidylglycerol-phosphate gets transformed into an L-1-phosphatidyl-glycerol through a phosphatidylglycerophosphatase. These 2 products combine to produce a cardiolipin and an ethanolamine. The L-1 phosphatidyl-glycerol can also interact with cardiolipin synthase resulting in a glycerol and a cardiolipin.

## Reactions among these elements
1. Dihydroxyacetone phosphate + Hydrogen Ion + NADPH => NADP + Glycerol 3-phosphate; catalyst: glycerol-3-phosphate dehydrogenase (aerobic) (gpsA)
2. 3-Hydroxydodecanoyl-CoA + Glycerol 3-phosphate => Coenzyme A + LysoPA(12:0(3-OH)/0:0); catalyst: glycerol-3-phosphate acyltransferase (plsB)
3. LysoPA(12:0(3-OH)/0:0) + acyl-[acp]  => PA(12:0(3-OH)/18:1(9Z)) + a holo-[acyl-carrier protein]; catalyst: 1-acylglycerol-3-phosphate O-acyltransferase (plsC)
4. PA(12:0(3-OH)/18:1(9Z)) + Cytidine triphosphate + Hydrogen Ion => CDP-DG(12:0(3-OH)/18:1(9Z)) + Pyrophosphate; catalyst: CDP-diglyceride synthetase (cdsA)
5. 2 CDP-DG(12:0(3-OH)/18:1(9Z)) + Glycerol 3-phosphate => 2 PGP(12:0(3-OH)/18:1(9Z)) + Cytidine monophosphate + Hydrogen Ion; catalyst: phosphatidylglycerophosphate synthase (pgsA)
6. 2 PGP(12:0(3-OH)/18:1(9Z)) + Water => 2 PG(12:0(3-OH)/18:1(9Z)) + Phosphate; catalyst: phosphatidylglycerophosphatase  (pgpB, pgpA)
7. 2 PG(12:0(3-OH)/18:1(9Z)) => Glycerol + CL(12:0(3-OH)/18:1(9Z)/12:0(3-OH)/18:1(9Z)); catalyst: cardiolipin synthase (clsB, clsA)
8. CDP-DG(12:0(3-OH)/18:1(9Z)) + L-Serine => Cytidine monophosphate + Hydrogen Ion + PS(12:0(3-OH)/18:1(9Z)); catalyst: phosphatidylserine synthase (pssA)
9. PS(12:0(3-OH)/18:1(9Z)) + Hydrogen Ion => PE(12:0(3-OH)/18:1(9Z)) + Carbon dioxide; catalyst: phosphatidylserine decarboxylase (psd)
10. PG(12:0(3-OH)/18:1(9Z)) + PE(12:0(3-OH)/18:1(9Z)) => Ethanolamine + CL(12:0(3-OH)/18:1(9Z)/12:0(3-OH)/18:1(9Z)); catalyst: cardiolipin synthase c (clsC)
11. LysoPA(12:0(3-OH)/0:0) + Oleoyl-CoA => Coenzyme A + PA(12:0(3-OH)/18:1(9Z)); catalyst: 1-acylglycerol-3-phosphate O-acyltransferase (plsC)
12. acyl-[acp]  + Glycerol 3-phosphate => a holo-[acyl-carrier protein] + LysoPA(12:0(3-OH)/0:0); catalyst: glycerol-3-phosphate acyltransferase (plsB)

## Proteins
Glycerol-3-phosphate dehydrogenase [NAD(P)+] (gpsA, P0A6S7); Glycerol-3-phosphate acyltransferase (plsB, P0A7A7); 1-acyl-sn-glycerol-3-phosphate acyltransferase (plsC, P26647); Phosphatidate cytidylyltransferase (cdsA, P0ABG1); CDP-diacylglycerol--serine O-phosphatidyltransferase (pssA, P23830); Phosphatidylserine decarboxylase proenzyme (psd, P0A8K1); Phosphatidylglycerophosphatase B (pgpB, P0A924); Phosphatidylglycerophosphatase A (pgpA, P18200); Cardiolipin synthase C (clsC, P75919); Cardiolipin synthase (clsA, P0A6H8); CDP-diacylglycerol--glycerol-3-phosphate 3-phosphatidyltransferase (pgsA, P0ABF8); Pyruvate dehydrogenase

## Genes in the diagram
ybhO, cls

## Metabolites
3-Hydroxydodecanoyl-CoA; acyl-[acp] ; a holo-[acyl-carrier protein]; Carbon dioxide; CDP-DG(12:0(3-OH)/18:1(9Z)); CDP-DG(22:0/22:1(11Z)); CL(12:0(3-OH)/18:1(9Z)/12:0(3-OH)/18:1(9Z)); Coenzyme A; Cytidine monophosphate; Cytidine triphosphate; Dihydroxyacetone phosphate; Ethanolamine; Glycerol; Glycerol 3-phosphate; Hydrogen Ion; L-Serine; LysoPA(12:0(3-OH)/0:0); NADP; NADPH; Oleoyl-CoA; PA(12:0(3-OH)/18:1(9Z)); PE(12:0(3-OH)/18:1(9Z)); PG(12:0(3-OH)/18:1(9Z)); PGP(12:0(3-OH)/18:1(9Z)); Phosphate; PS(12:0(3-OH)/18:1(9Z)); Pyrophosphate; Water

## References
PMID 26443744